1504823.0 (lanl/friendlyNets): Transport
Organism: bacterium LF-3
34 reactions and 21 genes.
The model file names no subsystems; reactions are grouped by the subsystem or pathway that their identifiers have in BiGG, VMH, KEGG or MetaCyc, so a group may be only a fragment of its pathway.

reaction | equation | compartment | EC | gene rule | PMID
rxn05298_c0: Na+/glutamate symport | L-Glutamate [extracellular space] + Na+ [extracellular space] <=> Na+ [cytosol] + L-Glutamate [cytosol] | several | - | MDA1352865.1 | -
rxn05297_c0: GLUt2 | L-Glutamate [extracellular space] + H+ [extracellular space] <=> L-Glutamate [cytosol] + H+ [cytosol] | several | - | MDA1352865.1 | -
rxn05539_c0: oligopeptide-transporting ATPase | Cys-Gly [extracellular space] + H2O [cytosol] + ATP [cytosol] => Cys-Gly [cytosol] + ADP [cytosol] + Phosphate [cytosol] + H+ [cytosol] | several | 3.6.3.23, 3.A.1.5.- | MDA1353451.1 or MDA1353452.1 | -
rxn05145_c0: phosphate-transporting ATPase | Phosphate [extracellular space] + H2O [cytosol] + ATP [cytosol] => ADP [cytosol] + 2 Phosphate [cytosol] + H+ [cytosol] | several | 3.6.3.27, 3.A.1.7.-, 7.3.2.1 | MDA1353666.1 | -
rxn05150_c0: zinc transport via ABC system | Zn2+ [extracellular space] + H2O [cytosol] + ATP [cytosol] => Zn2+ [cytosol] + ADP [cytosol] + Phosphate [cytosol] + H+ [cytosol] | several | 3.A.1.15.-, 7.2.2.s | MDA1353628.1 | -
rxn10122_c0: NADH dehydrogenase (ubiquinone-8 & 3.5 protons) | Ubiquinone-8 [cytosol] + NADH [cytosol] + 4.5 H+ [cytosol] <=> 3.5 H+ [extracellular space] + Ubiquinol-8 [cytosol] + NAD [cytosol] | several | 1.6.5.3 | MDA1353472.1 | -
rxn08661_c0: glycine transport in via sodium symport (periplasm) | Glycine [extracellular space] + Na+ [extracellular space] <=> Glycine [cytosol] + Na+ [cytosol] | several | - | MDA1353235.1 | -
rxn08475_c0: iron (II) transport via diffusion (extracellular to periplasm) | Fe2+ [cytosol] <=> Fe2+ [extracellular space] | several | - | MDA1353653.1 | -
rxn08241_c0: cobalt (Co+2) transport via diffusion (extracellular to periplasm) | Co2+ [cytosol] <=> Co2+ [extracellular space] | several | - | MDA1354110.1 | -
rxn08234_c0: chloride (Cl-1) transport via diffusion (extracellular to periplasm) | Cl- [cytosol] <=> Cl- [extracellular space] | several | - | MDA1353833.1 or MDA1353833.1 | -
rxn05313_c0: phosphate transport in/out via three Na+ symporter | Phosphate [extracellular space] + 3 Na+ [extracellular space] <=> Phosphate [cytosol] + 3 Na+ [cytosol] | several | 2.A.58.-.- | MDA1354116.1 | -
rxn05651_c0: sulfate transport in via proton symport | Sulfate [extracellular space] + H+ [extracellular space] <=> Sulfate [cytosol] + H+ [cytosol] | several | 2.A.53.-.- | MDA1354077.1 | -
rxn10043_c0: cytochrome-c oxidase (H+/e- = 2) | 0.5 O2 [cytosol] + 6 H+ [cytosol] + 2 Cytochrome c2+ [cytosol] => H2O [cytosol] + 4 H+ [extracellular space] + 2 Cytochrome c3+ [cytosol] | several | 1.9.3.1 | MDA1353476.1 and (MDA1353477.1 or MDA1354244.1) and MDA1353475.1 | -
rxn05149_c0: ABC-type manganese permease complex | Mn2+ [extracellular space] + H2O [cytosol] + ATP [cytosol] => Mn2+ [cytosol] + ADP [cytosol] + Phosphate [cytosol] + H+ [cytosol] | several | 3.6.3.35, 3.A.1.15.-, 7.2.2.c | MDA1353748.1 and MDA1353750.1 and MDA1353747.1 and MDA1353749.1 | -
rxn05206_c0: Potassium uptake | K+ [extracellular space] <=> K+ [cytosol] | several | 1.A.1.-.- | MDA1354109.1 | -
rxn08098_c0: D-alanyl-D-alanine (DalaDala) transport via ABC system (periplasm) | Ala-Ala [extracellular space] + H2O [cytosol] + ATP [cytosol] => ADP [cytosol] + Phosphate [cytosol] + H+ [cytosol] + Ala-Ala [cytosol] | several | 3.6.3.23 | MDA1353451.1 or MDA1353452.1 | -
rxn05319_c0: H2Ot5 | H2O [cytosol] => H2O [extracellular space] | several | - | - | -
rxn05195_c0: ATP phosphohydrolase (ferric-ion-transporting) | fe3 [extracellular space] + H2O [cytosol] + ATP [cytosol] => fe3 [cytosol] + ADP [cytosol] + Phosphate [cytosol] + H+ [cytosol] | several | 3.6.3.30, 7.2.2.e | - | -
rxn05468_c0: O2 transport via diffusion | O2 [extracellular space] <=> O2 [cytosol] | several | - | - | -
rxn05467_c0: CO2 transporter via diffusion | CO2 [extracellular space] <=> CO2 [cytosol] | several | - | - | -
rxn12627_c0: Glycogen transport via proton symport | H+ [extracellular space] + Glycogen [extracellular space] => Glycogen [cytosol] + H+ [cytosol] | several | - | - | -
rxn05514_c0: calcium transport in/out via proton antiporter | Ca2+ [extracellular space] + H+ [cytosol] => Ca2+ [cytosol] + H+ [extracellular space] | several | 2.A.19.-.- | - | -
rxn10481_c0: Copper transport via ABC system | H2O [cytosol] + ATP [cytosol] + Cu2+ [extracellular space] => ADP [cytosol] + Phosphate [cytosol] + Cu2+ [cytosol] + H+ [cytosol] | several | - | - | -
rxn09657_c0: Thiamine transporter | H+ [extracellular space] + Thiamin [extracellular space] => Thiamin [cytosol] + H+ [cytosol] | several | - | - | -
rxn02005_c0: trehalose transport via PEP:Pyr PTS | Trehalose 6-phosphate [cytosol] + Pyruvate [cytosol] => Phosphoenolpyruvate [cytosol] + TRHL [extracellular space] | several | - | - | -
rxn05223_c0: Biotin ABC transporter | H2O [cytosol] + ATP [cytosol] + BIOT [extracellular space] => ADP [cytosol] + Phosphate [cytosol] + H+ [cytosol] + BIOT [cytosol] | several | - | - | -
rxn05255_c0: folate transport via proton simport | H+ [extracellular space] + Folate [extracellular space] => H+ [cytosol] + Folate [cytosol] | several | - | - | -
rxn07917_c0: 1,2 diacylglycerol transport via flipping (periplasm to cytoplasm, n-C18:0) | 1,2-Diacyl-sn-glycerol dioctadecanoyl [extracellular space] => 1,2-Diacyl-sn-glycerol dioctadecanoyl [cytosol] | several | - | - | -
rxn08676_c0: Reduced glutathione via ABC system (periplasm) | H2O [cytosol] + ATP [cytosol] + GSH [extracellular space] => ADP [cytosol] + Phosphate [cytosol] + GSH [cytosol] + H+ [cytosol] | several | 7.4.2.i | - | -
rxn29260_c0: TRANS-RXNBWI-115525 | H+ [cytosol] + fe3 [extracellular space] => H+ [extracellular space] + fe3 [cytosol] | several | - | - | -
rxn05616_c0: magnesium transport in/out via permease (no H+) | Mg [cytosol] <=> Mg [extracellular space] | several | 1.A.35.-.- | MDA1354110.1 | -
rxn08924_c0: Mg2+-importing ATPase | H2O [cytosol] + ATP [cytosol] + Mg [extracellular space] => ADP [cytosol] + Phosphate [cytosol] + H+ [cytosol] + Mg [cytosol] | several | 3.6.3.2, 7.2.2.m | - | -
rxn14424_c0: cytochrome-aa oxidase (2 protons translocated) | cytochrome-aa-red [cytosol] + 0.5 O2 [cytosol] + 4 H+ [cytosol] => cytochrome-aa-ox [cytosol] + H2O [cytosol] + 2 H+ [extracellular space] | several | - | - | -
rxn14423_c0: cytochrome-aa reductase (menaquinol: 2 protons) | Menaquinol 8 [cytosol] + cytochrome-aa-ox [cytosol] => 2 H+ [extracellular space] + Menaquinone 8 [cytosol] + cytochrome-aa-red [cytosol] | several | - | - | -